A KEGG organism pathway
Organism: Stutzerimonas decontaminans (Prokaryotes > Bacteria > other Gammaproteobacteria > Stutzerimonas) (part 1 of 3)
The steps and any description are KEGG's general ones. This genome's genes are matched to them by orthology.

[Reaction sequence 1]
1. Pyruvate <=> (S)-2-Acetolactate. (S)-2-Acetolactate + CO2 <=> 2 Pyruvate (R00226, EC 2.2.1.6). Catalysed by acetolactate synthase I/II/III large subunit: UIB01_16795; acetolactate synthase I/III small subunit: ilvH (UIB01_16790).
2. (S)-2-Acetolactate <=> 3-Hydroxy-3-methyl-2-oxobutanoic acid (R05071, EC 1.1.1.86). Catalysed by ketol-acid reductoisomerase: UIB01_16785.
3. 3-Hydroxy-3-methyl-2-oxobutanoic acid <=> (R)-2,3-Dihydroxy-3-methylbutanoate. (R)-2,3-Dihydroxy-3-methylbutanoate + NADP+ <=> 3-Hydroxy-3-methyl-2-oxobutanoic acid + NADPH + H+ (R04440, EC 1.1.1.86). Catalysed by ketol-acid reductoisomerase: UIB01_16785.
  Alternative to steps 2-3: (S)-2-Acetolactate => (R)-2,3-Dihydroxy-3-methylbutanoate. (R)-2,3-Dihydroxy-3-methylbutanoate + NADP+ <=> (S)-2-Acetolactate + NADPH + H+ (R04439, EC 1.1.1.86). Catalysed by ketol-acid reductoisomerase: UIB01_16785.
4. (R)-2,3-Dihydroxy-3-methylbutanoate <=> 3-Methyl-2-oxobutanoic acid. (R)-2,3-Dihydroxy-3-methylbutanoate <=> 3-Methyl-2-oxobutanoic acid + H2O (R04441, EC 4.2.1.9). Catalysed by dihydroxy-acid dehydratase: UIB01_01180.
5. 3-Methyl-2-oxobutanoic acid <=> L-Valine. L-Valine + 2-Oxoglutarate <=> 3-Methyl-2-oxobutanoic acid + L-Glutamate (R01214, EC 2.6.1.42). Catalysed by branched-chain amino acid aminotransferase: UIB01_02000.
6. New starting compound: 2-Oxobutanoate <=> (S)-2-Aceto-2-hydroxybutanoate. Pyruvate + 2-Oxobutanoate <=> (S)-2-Aceto-2-hydroxybutanoate + CO2 (R08648, EC 2.2.1.6). Catalysed by acetolactate synthase I/II/III large subunit: UIB01_16795; acetolactate synthase I/III small subunit: ilvH.
7. (S)-2-Aceto-2-hydroxybutanoate <=> (R)-3-Hydroxy-3-methyl-2-oxopentanoate (R05069, EC 1.1.1.86). Catalysed by ketol-acid reductoisomerase: UIB01_16785.
8. (R)-3-Hydroxy-3-methyl-2-oxopentanoate <=> (R)-2,3-Dihydroxy-3-methylpentanoate. (R)-2,3-Dihydroxy-3-methylpentanoate + NADP+ <=> (R)-3-Hydroxy-3-methyl-2-oxopentanoate + NADPH + H+ (R05068, EC 1.1.1.86). Catalysed by ketol-acid reductoisomerase: UIB01_16785.
9. (R)-2,3-Dihydroxy-3-methylpentanoate <=> (S)-3-Methyl-2-oxopentanoic acid. (R)-2,3-Dihydroxy-3-methylpentanoate <=> (S)-3-Methyl-2-oxopentanoic acid + H2O (R05070, EC 4.2.1.9). Catalysed by dihydroxy-acid dehydratase: UIB01_01180.
10. (S)-3-Methyl-2-oxopentanoic acid <=> L-Isoleucine. L-Isoleucine + 2-Oxoglutarate <=> (S)-3-Methyl-2-oxopentanoic acid + L-Glutamate (R02199, EC 2.6.1.42). Catalysed by branched-chain amino acid aminotransferase: UIB01_02000.

[Reaction sequence 2]
1. 5-Phospho-alpha-D-ribose 1-diphosphate <=> 1-(5-Phospho-D-ribosyl)-ATP. 1-(5-Phospho-D-ribosyl)-ATP + Diphosphate <=> ATP + 5-Phospho-alpha-D-ribose 1-diphosphate (R01071, EC 2.4.2.17). Catalysed by ATP phosphoribosyltransferase: hisG (UIB01_04700); ATP phosphoribosyltransferase regulatory subunit: hisZ (UIB01_02905).
2. 1-(5-Phospho-D-ribosyl)-ATP <=> Phosphoribosyl-AMP. 1-(5-Phospho-D-ribosyl)-ATP + H2O <=> Phosphoribosyl-AMP + Diphosphate (R04035, EC 3.6.1.31). Catalysed by phosphoribosyl-ATP pyrophosphohydrolase: UIB01_19980.
3. Phosphoribosyl-AMP <=> 5-(5-Phospho-D-ribosylaminoformimino)-1-(5-phosphoribosyl)-imidazole-4-carboxamide. Phosphoribosyl-AMP + H2O <=> 5-(5-Phospho-D-ribosylaminoformimino)-1-(5-phosphoribosyl)-imidazole-4-carboxamide (R04037, EC 3.5.4.19). Catalysed by phosphoribosyl-AMP cyclohydrolase: hisI (UIB01_19975).
4. 5-(5-Phospho-D-ribosylaminoformimino)-1-(5-phosphoribosyl)-imidazole-4-carboxamide <=> N-(5'-Phospho-D-1'-ribulosylformimino)-5-amino-1-(5''-phospho-D-ribosyl)-4-imidazolecarboxamide (R04640, EC 5.3.1.16). Catalysed by phosphoribosylformimino-5-aminoimidazole carboxamide ribotide isomerase: UIB01_00790.
5. N-(5'-Phospho-D-1'-ribulosylformimino)-5-amino-1-(5''-phospho-D-ribosyl)-4-imidazolecarboxamide <=> D-erythro-1-(Imidazol-4-yl)glycerol 3-phosphate. N-(5'-Phospho-D-1'-ribulosylformimino)-5-amino-1-(5''-phospho-D-ribosyl)-4-imidazolecarboxamide + L-Glutamine <=> D-erythro-1-(Imidazol-4-yl)glycerol 3-phosphate + 1-(5'-Phosphoribosyl)-5-amino-4-imidazolecarboxamide + L-Glutamate (R04558, EC 4.3.2.10). Catalysed by imidazole glycerol-phosphate synthase subunit HisF: UIB01_00795; imidazole glycerol-phosphate synthase subunit HisH: hisH (UIB01_00780).
6. D-erythro-1-(Imidazol-4-yl)glycerol 3-phosphate <=> 3-(Imidazol-4-yl)-2-oxopropyl phosphate. D-erythro-1-(Imidazol-4-yl)glycerol 3-phosphate <=> 3-(Imidazol-4-yl)-2-oxopropyl phosphate + H2O (R03457, EC 4.2.1.19). Catalysed by imidazoleglycerol-phosphate dehydratase: UIB01_00775.
7. 3-(Imidazol-4-yl)-2-oxopropyl phosphate <=> L-Histidinol phosphate. L-Histidinol phosphate + 2-Oxoglutarate <=> 3-(Imidazol-4-yl)-2-oxopropyl phosphate + L-Glutamate (R03243, EC 2.6.1.9). Catalysed by histidinol-phosphate aminotransferase: UIB01_04710, UIB01_10280.
8. L-Histidinol phosphate <=> L-Histidinol. L-Histidinol phosphate + H2O <=> L-Histidinol + Orthophosphate (R03013, EC 3.1.3.15). Catalysed by histidinol-phosphatase: UIB01_19560.
9. L-Histidinol <=> L-Histidinal. L-Histidinol + NAD+ <=> L-Histidinal + NADH + H+ (R03012, EC 1.1.1.23). Catalysed by histidinol dehydrogenase: UIB01_04705.
10. L-Histidinal <=> L-Histidine. L-Histidinal + H2O + NAD+ <=> L-Histidine + NADH + H+ (R01163, EC 1.1.1.23). Catalysed by histidinol dehydrogenase: UIB01_04705.

[Reaction sequence 3]
1. L-Glutamate <=> L-Glutamyl-tRNA(Glu). tRNA(Glu) + L-Glutamate + ATP <=> L-Glutamyl-tRNA(Glu) + Diphosphate + AMP (R05578, EC 6.1.1.17). Catalysed by glutamyl-tRNA synthetase: UIB01_06055.
2. L-Glutamyl-tRNA(Glu) <=> (S)-4-Amino-5-oxopentanoate. L-Glutamyl-tRNA(Glu) + NADPH + H+ <=> (S)-4-Amino-5-oxopentanoate + tRNA(Glu) + NADP+ (R04109, EC 1.2.1.70). Catalysed by glutamyl-tRNA reductase: UIB01_05165.
3. (S)-4-Amino-5-oxopentanoate <=> 5-Aminolevulinate. 5-Aminolevulinate <=> (S)-4-Amino-5-oxopentanoate (R02272, EC 5.4.3.8). Catalysed by glutamate-1-semialdehyde 2,1-aminomutase: UIB01_02430.
4. 5-Aminolevulinate <=> Porphobilinogen. 2 5-Aminolevulinate <=> Porphobilinogen + 2 H2O (R00036, EC 4.2.1.24). Catalysed by porphobilinogen synthase: UIB01_18890.
5. Porphobilinogen <=> Hydroxymethylbilane. 4 Porphobilinogen + H2O <=> Hydroxymethylbilane + 4 Ammonia (R00084, EC 2.5.1.61). Catalysed by hydroxymethylbilane synthase: UIB01_18965.
6. Hydroxymethylbilane <=> Uroporphyrinogen III. Hydroxymethylbilane <=> Uroporphyrinogen III + H2O (R03165, EC 4.2.1.75). Catalysed by uroporphyrinogen-III synthase: UIB01_18960.
7. Uroporphyrinogen III <=> Coproporphyrinogen III. Uroporphyrinogen III <=> Coproporphyrinogen III + 4 CO2 (R03197, EC 4.1.1.37). Catalysed by uroporphyrinogen decarboxylase: hemE (UIB01_18765).
8. Coproporphyrinogen III <=> Protoporphyrinogen IX. Coproporphyrinogen III + Oxygen <=> Protoporphyrinogen IX + 2 CO2 + 2 H2O (R03220, EC 1.3.3.3). Catalysed by coproporphyrinogen III oxidase: UIB01_00135. Alternatively: Coproporphyrinogen III + 2 S-Adenosyl-L-methionine <=> Protoporphyrinogen IX + 2 CO2 + 2 L-Methionine + 2 5'-Deoxyadenosine (R06895, EC 1.3.98.3). Catalysed by oxygen-independent coproporphyrinogen III oxidase: UIB01_11420, UIB01_12215, UIB01_12875.
9. Protoporphyrinogen IX => Protoporphyrin. Protoporphyrinogen IX + 3 Acceptor <=> Protoporphyrin + 3 Reduced acceptor (R12605, EC 1.3.99.-). Catalysed by protoporphyrinogen IX oxidase: UIB01_12750, UIB01_18405.
10. Protoporphyrin <=> Heme. Protoporphyrin + Fe2+ <=> Heme + 2 H+ (R00310, EC 4.98.1.1). Catalysed by protoporphyrin/coproporphyrin ferrochelatase: UIB01_12160.

[Reaction sequence 4]
1. GTP <=> 2,5-Diamino-6-(5-phospho-D-ribosylamino)pyrimidin-4(3H)-one. GTP + 4 H2O <=> Formate + 2,5-Diamino-6-(5-phospho-D-ribosylamino)pyrimidin-4(3H)-one + 2 Orthophosphate (R00425, EC 3.5.4.25). Catalysed by GTP cyclohydrolase II: UIB01_17935; 3,4-dihydroxy 2-butanone 4-phosphate synthase / GTP cyclohydrolase II: UIB01_17965.
2. 2,5-Diamino-6-(5-phospho-D-ribosylamino)pyrimidin-4(3H)-one <=> 5-Amino-6-(5'-phosphoribosylamino)uracil. 2,5-Diamino-6-(5-phospho-D-ribosylamino)pyrimidin-4(3H)-one + H2O <=> 5-Amino-6-(5'-phosphoribosylamino)uracil + Ammonia (R03459, EC 3.5.4.26). Catalysed by diaminohydroxyphosphoribosylaminopyrimidine deaminase / 5-amino-6-(5-phosphoribosylamino)uracil reductase: UIB01_17975.
3. 5-Amino-6-(5'-phosphoribosylamino)uracil <=> 5-Amino-6-(5'-phospho-D-ribitylamino)uracil. 5-Amino-6-(5'-phospho-D-ribitylamino)uracil + NADP+ <=> 5-Amino-6-(5'-phosphoribosylamino)uracil + NADPH + H+ (R03458, EC 1.1.1.193). Catalysed by diaminohydroxyphosphoribosylaminopyrimidine deaminase / 5-amino-6-(5-phosphoribosylamino)uracil reductase: UIB01_17975.
4. 5-Amino-6-(5'-phospho-D-ribitylamino)uracil <=> 5-Amino-6-(1-D-ribitylamino)uracil. 5-Amino-6-(5'-phospho-D-ribitylamino)uracil + H2O <=> 5-Amino-6-(1-D-ribitylamino)uracil + Orthophosphate (R07280, EC 3.1.3.104). Catalysed by FMN hydrolase / 5-amino-6-(5-phospho-D-ribitylamino)uracil phosphatase: UIB01_19070.
5. New starting compound: D-Ribulose 5-phosphate <=> L-3,4-Dihydroxybutan-2-one 4-phosphate. D-Ribulose 5-phosphate <=> L-3,4-Dihydroxybutan-2-one 4-phosphate + Formate (R07281, EC 4.1.99.12). Catalysed by 3,4-dihydroxy 2-butanone 4-phosphate synthase / GTP cyclohydrolase II: UIB01_17965.
6. 5-Amino-6-(1-D-ribitylamino)uracil + L-3,4-Dihydroxybutan-2-one 4-phosphate <=> 6,7-Dimethyl-8-(D-ribityl)lumazine. 5-Amino-6-(1-D-ribitylamino)uracil + L-3,4-Dihydroxybutan-2-one 4-phosphate <=> 6,7-Dimethyl-8-(D-ribityl)lumazine + 2 H2O + Orthophosphate (R04457, EC 2.5.1.78). Catalysed by 6,7-dimethyl-8-ribityllumazine synthase: ribH (UIB01_17960).
7. 6,7-Dimethyl-8-(D-ribityl)lumazine <=> Riboflavin. 2 6,7-Dimethyl-8-(D-ribityl)lumazine <=> Riboflavin + 5-Amino-6-(1-D-ribitylamino)uracil (R00066, EC 2.5.1.9). Catalysed by riboflavin synthase: UIB01_17970.
8. Riboflavin <=> FMN. ATP + Riboflavin <=> ADP + FMN (R00549, EC 2.7.1.26). Catalysed by riboflavin kinase / FMN adenylyltransferase: UIB01_04290.
9. FMN <=> FAD. ATP + FMN <=> Diphosphate + FAD (R00161, EC 2.7.7.2). Catalysed by riboflavin kinase / FMN adenylyltransferase: UIB01_04290.

[Reaction sequence 5]
1. Chorismate <=> 4-Hydroxybenzoate. 4-Hydroxybenzoate + Pyruvate <=> Chorismate (R01302, EC 4.1.3.40). Catalysed by chorismate lyase: UIB01_19455.
2. 4-Hydroxybenzoate + all-trans-Polyprenyl diphosphate <=> 4-Hydroxy-3-polyprenylbenzoate. all-trans-Polyprenyl diphosphate + 4-Hydroxybenzoate <=> 4-Hydroxy-3-polyprenylbenzoate + Diphosphate (R05000, EC 2.5.1.39). Catalysed by 4-hydroxybenzoate polyprenyltransferase: ubiA (UIB01_19460).
3. 4-Hydroxy-3-polyprenylbenzoate <=> 2-Polyprenylphenol. 2-Polyprenylphenol + CO2 <=> 4-Hydroxy-3-polyprenylbenzoate (R04985, EC 4.1.1.98). Catalysed by 4-hydroxy-3-polyprenylbenzoate decarboxylase: UIB01_18860; flavin prenyltransferase: UIB01_02840.
4. 2-Polyprenylphenol <=> 2-Polyprenyl-6-hydroxyphenol. 2-Polyprenylphenol + NADPH + H+ + Oxygen <=> 2-Polyprenyl-6-hydroxyphenol + NADP+ + H2O (R08768, EC 1.14.13.240). Catalysed by 2-polyprenylphenol 6-hydroxylase: UIB01_00900.
5. 2-Polyprenyl-6-hydroxyphenol <=> 2-Polyprenyl-6-methoxyphenol. 2-Polyprenyl-6-hydroxyphenol + S-Adenosyl-L-methionine <=> 2-Polyprenyl-6-methoxyphenol + S-Adenosyl-L-homocysteine (R08769, EC 2.1.1.222). Catalysed by 2-polyprenyl-6-hydroxyphenyl methylase / 3-demethylubiquinone-9 3-methyltransferase: UIB01_10365.
6. 2-Polyprenyl-6-methoxyphenol <=> 2-Methoxy-6-all-trans-polyprenyl-1,4-benzoquinol. 2-Polyprenyl-6-methoxyphenol + Oxygen <=> 2-Methoxy-6-all-trans-polyprenyl-1,4-benzoquinol + H2O (R12658, EC 1.14.13.-). Catalysed by 2-octaprenyl-6-methoxyphenol hydroxylase: UIB01_00890.
7. 2-Methoxy-6-all-trans-polyprenyl-1,4-benzoquinol <=> 5-Methoxy-2-methyl-3-(all-trans-polyprenyl)benzene-1,4-diol. S-Adenosyl-L-methionine + 2-Methoxy-6-all-trans-polyprenyl-1,4-benzoquinol <=> S-Adenosyl-L-homocysteine + 5-Methoxy-2-methyl-3-(all-trans-polyprenyl)benzene-1,4-diol (R09737, EC 2.1.1.201). Catalysed by demethylmenaquinone methyltransferase / 2-methoxy-6-polyprenyl-1,4-benzoquinol methylase: ubiE (UIB01_19960).
8. 5-Methoxy-2-methyl-3-(all-trans-polyprenyl)benzene-1,4-diol <=> 3-Demethylubiquinol. 5-Methoxy-2-methyl-3-(all-trans-polyprenyl)benzene-1,4-diol + Reduced acceptor + Oxygen <=> 3-Demethylubiquinol + Acceptor + H2O (R12067, EC 1.14.99.60). Catalysed by 3-demethoxyubiquinol 3-hydroxylase: UIB01_18425.
9. 3-Demethylubiquinol <=> Ubiquinol. S-Adenosyl-L-methionine + 3-Demethylubiquinol <=> S-Adenosyl-L-homocysteine + Ubiquinol (R12657, EC 2.1.1.64). Catalysed by 2-polyprenyl-6-hydroxyphenyl methylase / 3-demethylubiquinone-9 3-methyltransferase: UIB01_10365.

[Reaction sequence 6]
1. D-Glyceraldehyde 3-phosphate + Pyruvate <=> 1-Deoxy-D-xylulose 5-phosphate. Pyruvate + D-Glyceraldehyde 3-phosphate <=> 1-Deoxy-D-xylulose 5-phosphate + CO2 (R05636, EC 2.2.1.7). Catalysed by 1-deoxy-D-xylulose-5-phosphate synthase: UIB01_02655.
2. 1-Deoxy-D-xylulose 5-phosphate <=> 2-C-Methyl-D-erythritol 4-phosphate. 2-C-Methyl-D-erythritol 4-phosphate + NADP+ <=> 1-Deoxy-D-xylulose 5-phosphate + NADPH + H+ (R05688, EC 1.1.1.267). Catalysed by 1-deoxy-D-xylulose-5-phosphate reductoisomerase: UIB01_14340.
3. 2-C-Methyl-D-erythritol 4-phosphate <=> 4-(Cytidine 5'-diphospho)-2-C-methyl-D-erythritol. 2-C-Methyl-D-erythritol 4-phosphate + CTP <=> 4-(Cytidine 5'-diphospho)-2-C-methyl-D-erythritol + Diphosphate (R05633, EC 2.7.7.60). Catalysed by 2-C-methyl-D-erythritol 4-phosphate cytidylyltransferase: ispD (UIB01_14260).
4. 4-(Cytidine 5'-diphospho)-2-C-methyl-D-erythritol <=> 2-Phospho-4-(cytidine 5'-diphospho)-2-C-methyl-D-erythritol. 4-(Cytidine 5'-diphospho)-2-C-methyl-D-erythritol + ATP <=> 2-Phospho-4-(cytidine 5'-diphospho)-2-C-methyl-D-erythritol + ADP (R05634, EC 2.7.1.148). Catalysed by 4-diphosphocytidyl-2-C-methyl-D-erythritol kinase: UIB01_05150.
5. 2-Phospho-4-(cytidine 5'-diphospho)-2-C-methyl-D-erythritol <=> 2-C-Methyl-D-erythritol 2,4-cyclodiphosphate. 2-Phospho-4-(cytidine 5'-diphospho)-2-C-methyl-D-erythritol <=> 2-C-Methyl-D-erythritol 2,4-cyclodiphosphate + CMP (R05637, EC 4.6.1.12). Catalysed by 2-C-methyl-D-erythritol 2,4-cyclodiphosphate synthase: ispF (UIB01_14220).
6. 2-C-Methyl-D-erythritol 2,4-cyclodiphosphate <=> 1-Hydroxy-2-methyl-2-butenyl 4-diphosphate. 2-C-Methyl-D-erythritol 2,4-cyclodiphosphate + 2 Reduced ferredoxin <=> 1-Hydroxy-2-methyl-2-butenyl 4-diphosphate + H2O + 2 Oxidized ferredoxin (R08689, EC 1.17.7.1). Catalysed by (E)-4-hydroxy-3-methylbut-2-enyl-diphosphate synthase: UIB01_05885. Alternatively: 1-Hydroxy-2-methyl-2-butenyl 4-diphosphate + H2O + Oxidized flavodoxin <=> 2-C-Methyl-D-erythritol 2,4-cyclodiphosphate + Reduced flavodoxin (R10859, EC 1.17.7.3). Catalysed by (E)-4-hydroxy-3-methylbut-2-enyl-diphosphate synthase: UIB01_05885.
7. 1-Hydroxy-2-methyl-2-butenyl 4-diphosphate <=> Isopentenyl diphosphate. 1-Hydroxy-2-methyl-2-butenyl 4-diphosphate + 2 Reduced ferredoxin + 2 H+ <=> Isopentenyl diphosphate + 2 Oxidized ferredoxin + H2O (R05884, EC 1.17.7.4). Catalysed by 4-hydroxy-3-methylbut-2-en-1-yl diphosphate reductase: ispH (UIB01_04310).
8. Isopentenyl diphosphate <=> Dimethylallyl diphosphate (R01123, EC 5.3.3.2). Catalysed by isopentenyl-diphosphate Delta-isomerase: UIB01_01875.

[Reaction sequence 7]
1. L-Glutamyl-tRNA(Glu) <=> (S)-4-Amino-5-oxopentanoate. Reaction R04109 (UIB01_05165), as in step 2 of reaction sequence 3.
2. (S)-4-Amino-5-oxopentanoate <=> 5-Aminolevulinate. Reaction R02272 (UIB01_02430), as in step 3 of reaction sequence 3.
3. 5-Aminolevulinate <=> Porphobilinogen. Reaction R00036 (UIB01_18890), as in step 4 of reaction sequence 3.
4. Porphobilinogen <=> Hydroxymethylbilane. Reaction R00084 (UIB01_18965), as in step 5 of reaction sequence 3.
5. Hydroxymethylbilane <=> Uroporphyrinogen III. Reaction R03165 (UIB01_18960), as in step 6 of reaction sequence 3.
6. Uroporphyrinogen III <=> Precorrin 2. 2 S-Adenosyl-L-methionine + Uroporphyrinogen III <=> 2 S-Adenosyl-L-homocysteine + Precorrin 2 (R03194, EC 2.1.1.107). Catalysed by uroporphyrin-III C-methyltransferase / precorrin-2 dehydrogenase / sirohydrochlorin ferrochelatase: UIB01_10540; uroporphyrin-III C-methyltransferase: UIB01_03580, UIB01_09175; uroporphyrin-III C-methyltransferase: UIB01_18955.
7. Precorrin 2 <=> Sirohydrochlorin. Precorrin 2 + NAD+ <=> Sirohydrochlorin + NADH + H+ (R03947, EC 1.3.1.76). Catalysed by uroporphyrin-III C-methyltransferase / precorrin-2 dehydrogenase / sirohydrochlorin ferrochelatase: UIB01_10540.
8. Sirohydrochlorin <=> Siroheme. Siroheme + 2 H+ <=> Fe2+ + Sirohydrochlorin (R02864, EC 4.99.1.4). Catalysed by uroporphyrin-III C-methyltransferase / precorrin-2 dehydrogenase / sirohydrochlorin ferrochelatase: UIB01_10540.

[Reaction sequence 8]
1. Chorismate <=> 4-Hydroxybenzoate. Reaction R01302 (UIB01_19455), as in step 1 of reaction sequence 5.
2. 4-Hydroxybenzoate + all-trans-Polyprenyl diphosphate <=> 4-Hydroxy-3-polyprenylbenzoate. Reaction R05000 (ubiA), as in step 2 of reaction sequence 5.
3. 4-Hydroxy-3-polyprenylbenzoate <=> 2-Polyprenylphenol. Reaction R04985 (UIB01_18860, UIB01_02840), as in step 3 of reaction sequence 5.
4. 2-Polyprenylphenol <=> 2-Polyprenyl-6-hydroxyphenol. 2-Polyprenylphenol + Prephenate + Acceptor <=> 2-Polyprenyl-6-hydroxyphenol + Phenylpyruvate + CO2 + Reduced acceptor (R13439, EC 1.97.1.15). Catalysed by 2-(all-trans-polyprenyl)phenol 6-hydroxylase (prephenate) UbiU: UIB01_03690; 2-(all-trans-polyprenyl)phenol 6-hydroxylase (prephenate) UbiV: UIB01_03695.
5. 2-Polyprenyl-6-hydroxyphenol <=> 2-Polyprenyl-6-methoxyphenol. Reaction R08769 (UIB01_10365), as in step 5 of reaction sequence 5.
6. 2-Polyprenyl-6-methoxyphenol <=> 2-Methoxy-6-all-trans-polyprenyl-1,4-benzoquinol. 2-Polyprenyl-6-methoxyphenol + Prephenate + Acceptor <=> 2-Methoxy-6-all-trans-polyprenyl-1,4-benzoquinol + Phenylpyruvate + CO2 + Reduced acceptor (R13440, EC 1.97.1.15). Catalysed by 2-(all-trans-polyprenyl)phenol 6-hydroxylase (prephenate) UbiU: UIB01_03690; 2-(all-trans-polyprenyl)phenol 6-hydroxylase (prephenate) UbiV: UIB01_03695.
7. 2-Methoxy-6-all-trans-polyprenyl-1,4-benzoquinol <=> 5-Methoxy-2-methyl-3-(all-trans-polyprenyl)benzene-1,4-diol. Reaction R09737 (ubiE), as in step 7 of reaction sequence 5.
8. 5-Methoxy-2-methyl-3-(all-trans-polyprenyl)benzene-1,4-diol <=> 3-Demethylubiquinol. 5-Methoxy-2-methyl-3-(all-trans-polyprenyl)benzene-1,4-diol + Prephenate + Acceptor <=> 3-Demethylubiquinol + Phenylpyruvate + CO2 + Reduced acceptor (R13441, EC 1.97.1.15). Catalysed by 2-(all-trans-polyprenyl)phenol 6-hydroxylase (prephenate) UbiU: UIB01_03690; 2-(all-trans-polyprenyl)phenol 6-hydroxylase (prephenate) UbiV: UIB01_03695.
9. 3-Demethylubiquinol <=> Ubiquinol. Reaction R12657 (UIB01_10365), as in step 9 of reaction sequence 5.

[Reaction sequence 9]
1. Phosphoenolpyruvate + D-Erythrose 4-phosphate <=> 2-Dehydro-3-deoxy-D-arabino-heptonate 7-phosphate. Phosphoenolpyruvate + D-Erythrose 4-phosphate + H2O <=> 2-Dehydro-3-deoxy-D-arabino-heptonate 7-phosphate + Orthophosphate (R01826, EC 2.5.1.54). Catalysed by 3-deoxy-7-phosphoheptulonate synthase: UIB01_08550, UIB01_11850, UIB01_15425.
2. 2-Dehydro-3-deoxy-D-arabino-heptonate 7-phosphate <=> 3-Dehydroquinate. 2-Dehydro-3-deoxy-D-arabino-heptonate 7-phosphate <=> 3-Dehydroquinate + Orthophosphate (R03083, EC 4.2.3.4). Catalysed by 3-dehydroquinate synthase: UIB01_18785.
3. 3-Dehydroquinate <=> 3-Dehydroshikimate. 3-Dehydroquinate <=> 3-Dehydroshikimate + H2O (R03084, EC 4.2.1.10). Catalysed by 3-dehydroquinate dehydratase II: UIB01_16870.
4. 3-Dehydroshikimate <=> Shikimate. Shikimate + NADP+ <=> 3-Dehydroshikimate + NADPH + H+ (R02413, EC 1.1.1.25). Catalysed by shikimate dehydrogenase: aroE (UIB01_00140).
5. Shikimate <=> Shikimate 3-phosphate. ATP + Shikimate <=> ADP + Shikimate 3-phosphate (R02412, EC 2.7.1.71). Catalysed by shikimate kinase: UIB01_18790.
6. Shikimate 3-phosphate <=> 5-O-(1-Carboxyvinyl)-3-phosphoshikimate. Phosphoenolpyruvate + Shikimate 3-phosphate <=> Orthophosphate + 5-O-(1-Carboxyvinyl)-3-phosphoshikimate (R03460, EC 2.5.1.19). Catalysed by cyclohexadieny/prephenate dehydrogenase / 3-phosphoshikimate 1-carboxyvinyltransferase: UIB01_10285.
7. 5-O-(1-Carboxyvinyl)-3-phosphoshikimate <=> Chorismate. 5-O-(1-Carboxyvinyl)-3-phosphoshikimate <=> Chorismate + Orthophosphate (R01714, EC 4.2.3.5). Catalysed by chorismate synthase: UIB01_09045.

[Reaction sequence 10]
1. Chorismate <=> Anthranilate. Chorismate + Ammonia <=> Anthranilate + Pyruvate + H2O (R00985, EC 4.1.3.27). Catalysed by anthranilate synthase component I: UIB01_18460; anthranilate synthase component II: UIB01_18455. Alternatively: Chorismate + L-Glutamine <=> Anthranilate + Pyruvate + L-Glutamate (R00986, EC 4.1.3.27). Catalysed by anthranilate synthase component I: UIB01_18460; anthranilate synthase component II: UIB01_18455.
2. Anthranilate <=> N-(5-Phospho-D-ribosyl)anthranilate. N-(5-Phospho-D-ribosyl)anthranilate + Diphosphate <=> Anthranilate + 5-Phospho-alpha-D-ribose 1-diphosphate (R01073, EC 2.4.2.18). Catalysed by anthranilate phosphoribosyltransferase: trpD (UIB01_18450).
3. N-(5-Phospho-D-ribosyl)anthranilate <=> 1-(2-Carboxyphenylamino)-1-deoxy-D-ribulose 5-phosphate (R03509, EC 5.3.1.24). Catalysed by phosphoribosylanthranilate isomerase: UIB01_13125.
4. 1-(2-Carboxyphenylamino)-1-deoxy-D-ribulose 5-phosphate <=> Indoleglycerol phosphate. 1-(2-Carboxyphenylamino)-1-deoxy-D-ribulose 5-phosphate <=> Indoleglycerol phosphate + CO2 + H2O (R03508, EC 4.1.1.48). Catalysed by indole-3-glycerol phosphate synthase: trpC (UIB01_18445).
5. Indoleglycerol phosphate <=> L-Tryptophan. L-Serine + Indoleglycerol phosphate <=> L-Tryptophan + D-Glyceraldehyde 3-phosphate + H2O (R02722, EC 4.2.1.20). Catalysed by tryptophan synthase alpha chain: trpA (UIB01_00315); tryptophan synthase beta chain: UIB01_00320, UIB01_13335.

[Reaction sequence 11]
1. L-Aspartate <=> 4-Phospho-L-aspartate. ATP + L-Aspartate <=> ADP + 4-Phospho-L-aspartate (R00480, EC 2.7.2.4). Catalysed by aspartate kinase: UIB01_15205, UIB01_20910.
2. 4-Phospho-L-aspartate <=> L-Aspartate 4-semialdehyde. L-Aspartate 4-semialdehyde + Orthophosphate + NADP+ <=> 4-Phospho-L-aspartate + NADPH + H+ (R02291, EC 1.2.1.11). Catalysed by aspartate-semialdehyde dehydrogenase: UIB01_13145.
3. L-Aspartate 4-semialdehyde <=> L-Homoserine. L-Homoserine + NAD+ <=> L-Aspartate 4-semialdehyde + NADH + H+ (R01773, EC 1.1.1.3). Catalysed by homoserine dehydrogenase: UIB01_16160. Alternatively: L-Homoserine + NADP+ <=> L-Aspartate 4-semialdehyde + NADPH + H+ (R01775, EC 1.1.1.3). Catalysed by homoserine dehydrogenase: UIB01_16160.
4. L-Homoserine <=> O-Phospho-L-homoserine. ATP + L-Homoserine <=> ADP + O-Phospho-L-homoserine (R01771, EC 2.7.1.39). Catalysed by phosphoserine / homoserine phosphotransferase: thrH (UIB01_11830); homoserine kinase type II: UIB01_21485.
5. O-Phospho-L-homoserine <=> L-Threonine. O-Phospho-L-homoserine + H2O <=> L-Threonine + Orthophosphate (R01466, EC 4.2.3.1). Catalysed by threonine synthase: UIB01_16155.

[Reaction sequence 12 (genes listed for only part of it)]
1. Geranylgeranyl diphosphate <=> Prephytoene diphosphate. 2 Geranylgeranyl diphosphate <=> Diphosphate + Prephytoene diphosphate (R02065, EC 2.5.1.32). Catalysed by 15-cis-phytoene synthase: UIB01_01895.
2. Prephytoene diphosphate <=> 15-cis-Phytoene. Prephytoene diphosphate <=> Diphosphate + 15-cis-Phytoene (R04218, EC 2.5.1.32). Catalysed by 15-cis-phytoene synthase: UIB01_01895.
3. 15-cis-Phytoene <=> 15,9'-dicis-Phytofluene. Reaction R09653. No gene is listed for this step.
4. 15,9'-dicis-Phytofluene <=> 9,15,9'-tricis-zeta-Carotene. Reaction R09654. No gene is listed for this step.
5. 9,15,9'-tricis-zeta-Carotene <=> 9,9'-dicis-zeta-Carotene. Reaction R09655. No gene is listed for this step.
6. 9,9'-dicis-zeta-Carotene <=> 7,9,9'-tricis-Neurosporene. Reaction R09656. No gene is listed for this step.
7. 7,9,9'-tricis-Neurosporene <=> 7,9,7',9'-tetracis-Lycopene. Reaction R09658. No gene is listed for this step.
8. 7,9,7',9'-tetracis-Lycopene <=> Lycopene. Reaction R07512. No gene is listed for this step.
9. From the product of step 2: 15-cis-Phytoene <=> all-trans-Phytofluene. 15-cis-Phytoene + Acceptor <=> all-trans-Phytofluene + Reduced acceptor (R09692, EC 1.3.99.28, 1.3.99.29, 1.3.99.31). Catalysed by phytoene desaturase: UIB01_01890.
10. all-trans-Phytofluene <=> all-trans-zeta-Carotene. all-trans-Phytofluene + Acceptor <=> all-trans-zeta-Carotene + Reduced acceptor (R04787, EC 1.3.99.28, 1.3.99.29, 1.3.99.31). Catalysed by phytoene desaturase: UIB01_01890.
11. all-trans-zeta-Carotene <=> all-trans-Neurosporene. all-trans-zeta-Carotene + Reduced acceptor + Oxygen <=> all-trans-Neurosporene + 2 H2O + Acceptor (R04798, EC 1.3.99.26, 1.3.99.28, 1.3.99.31). Catalysed by phytoene desaturase: UIB01_01890.
12. all-trans-Neurosporene <=> Lycopene. all-trans-Neurosporene + Reduced acceptor + Oxygen <=> Lycopene + Acceptor + 2 H2O (R04800, EC 1.3.99.26, 1.3.99.31). Catalysed by phytoene desaturase: UIB01_01890.

[Reaction sequence 13]
1. L-Valine <=> 3-Methyl-2-oxobutanoic acid. Reaction R01214 (UIB01_02000), as in step 5 of reaction sequence 1.
2. 3-Methyl-2-oxobutanoic acid <=> 2-Dehydropantoate. 5,10-Methylenetetrahydrofolate + 3-Methyl-2-oxobutanoic acid + H2O <=> Tetrahydrofolate + 2-Dehydropantoate (R01226, EC 2.1.2.11). Catalysed by 3-methyl-2-oxobutanoate hydroxymethyltransferase: panB (UIB01_17000).
3. 2-Dehydropantoate <=> (R)-Pantoate. (R)-Pantoate + NADP+ <=> 2-Dehydropantoate + NADPH + H+ (R02472, EC 1.1.1.169). Catalysed by 2-dehydropantoate 2-reductase: UIB01_05305, UIB01_11845.
4. New starting compound: L-Aspartate <=> beta-Alanine. L-Aspartate <=> beta-Alanine + CO2 (R00489, EC 4.1.1.11). Catalysed by aspartate 1-decarboxylase: UIB01_17010.
5. (R)-Pantoate + beta-Alanine <=> Pantothenate. ATP + (R)-Pantoate + beta-Alanine <=> AMP + Diphosphate + Pantothenate (R02473, EC 6.3.2.1). Catalysed by pantoate--beta-alanine ligase: UIB01_17005.

[Reaction sequence 14 (genes listed for only part of it)]
1. L-Lysine <=> Cadaverine. L-Lysine <=> Cadaverine + CO2 (R00462, EC 4.1.1.18). Catalysed by lysine decarboxylase: UIB01_02695.
2. Cadaverine => N-Hydroxycadaverine. Cadaverine + FADH2 + Oxygen <=> N-Hydroxycadaverine + FAD + H2O (R13598, EC 1.14.13.-). Catalysed by putrescine/cadaverine/1,3-diaminopropane N-hydroxylase: UIB01_02690.
3. N-Hydroxycadaverine => N1-Hydroxy-N1-succinylcadaverine. N-Hydroxycadaverine + Succinyl-CoA <=> N1-Hydroxy-N1-succinylcadaverine + CoA (R13599, EC 2.3.1.-). Catalysed by hydroxycadaverine acyltransferase: UIB01_02680.
4. N1-Hydroxy-N1-succinylcadaverine => Desferrioxamine G1. 3 N1-Hydroxy-N1-succinylcadaverine + ATP <=> Desferrioxamine G1 + Diphosphate + AMP + H2O (R13601, EC 6.3.2.-). Catalysed by desferrioxamine E synthetase: UIB01_02675.
5. Desferrioxamine G1 => Desferrioxamine E. Desferrioxamine G1 + ATP <=> Desferrioxamine E + Diphosphate + AMP (R13602, EC 2.3.1.-). Catalysed by desferrioxamine E synthetase: UIB01_02675.
6. From the product of step 2: N-Hydroxycadaverine => N-Hydroxy-N-acetylcadaverine. N-Hydroxycadaverine + Acetyl-CoA <=> N-Hydroxy-N-acetylcadaverine + CoA (R13600). Catalysed by hydroxycadaverine acyltransferase: UIB01_02680.
7. N-Hydroxy-N-acetylcadaverine + N1-Hydroxy-N1-succinylcadaverine => Deferoxamine. Reaction R13603. No gene is listed for this step.

[Reaction sequence 15]
1. 3-Methyl-2-oxobutanoic acid + Acetyl-CoA <=> alpha-Isopropylmalate. alpha-Isopropylmalate + CoA <=> Acetyl-CoA + 3-Methyl-2-oxobutanoic acid + H2O (R01213, EC 2.3.3.13). Catalysed by 2-isopropylmalate synthase: UIB01_05960, UIB01_16695.
2. alpha-Isopropylmalate <=> (2R,3S)-3-Isopropylmalate. alpha-Isopropylmalate <=> 2-Isopropylmaleate + H2O (R03968, EC 4.2.1.33). Catalysed by 3-isopropylmalate/(R)-2-methylmalate dehydratase large subunit: UIB01_13160; 3-isopropylmalate/(R)-2-methylmalate dehydratase small subunit: UIB01_13155. Then: (2R,3S)-3-Isopropylmalate <=> 2-Isopropylmaleate + H2O (R04001, EC 4.2.1.33). Catalysed by 3-isopropylmalate/(R)-2-methylmalate dehydratase large subunit: UIB01_13160; 3-isopropylmalate/(R)-2-methylmalate dehydratase small subunit: UIB01_13155.
3. (2R,3S)-3-Isopropylmalate => 4-Methyl-2-oxopentanoate. (2R,3S)-3-Isopropylmalate + NAD+ <=> (2S)-2-Isopropyl-3-oxosuccinate + NADH + H+ (R04426, EC 1.1.1.85). Catalysed by 3-isopropylmalate dehydrogenase: UIB01_13150. Then: 4-Methyl-2-oxopentanoate + CO2 <=> (2S)-2-Isopropyl-3-oxosuccinate (R01652). Non-enzymatic.

Name of this pathway: Biosynthesis of secondary metabolites - Stutzerimonas decontaminans
KEGG pathway pstu01110
Class: Pathway map
